A KEGG organism pathway
Organism: Geobacillus thermoleovorans CCB_US3_UF5 (Prokaryotes > Bacteria > Bacilli > Geobacillus)
Genes are placed on KEGG's reference pathway by orthology. The organism may not use every step.
Only part of this genome's gene assignments is listed here.

Genes:
  GTCCBUS3UF5_1040: preprotein translocase subunit secE [K03073]
  GTCCBUS3UF5_21170: 60 kDa inner membrane insertion protein [K03217]
  GTCCBUS3UF5_39160: Membrane protein oxaA 1 [K03217]
  GTCCBUS3UF5_29060: Protein-export membrane protein secDF [K12257]

The pathway described above: Protein export - Geobacillus thermoleovorans CCB_US3_UF5
KEGG pathway gte03060
Class: Genetic Information Processing > Folding, sorting and degradation

The protein export is the active transport of proteins from the cytoplasm to the exterior of the cell, or to the periplasmic compartment in Gram-negative bacteria. The sec dependent pathway is the general protein export system that transports newly synthesized proteins into or across the cell membrane. The translocation channel is formed from a conserved trimeric membrane protein complex, called the Sec61/SecY complex. The twin-arginine translocation (Tat) pathway is another protein transport system that transports folded proteins in bacteria, archaea, and chloroplasts. Many Tat systems comprise three functionally different membrane proteins, TatA, TatB, and TatC, but TatA and TatE seem to have overlapping functions, with TatA having by far the more important role.
